De Novo Triacylglycerol Biosynthesis TG(20:3(5Z,8Z,11Z)/20:3(5Z,8Z,11Z)/24:1(15Z)) (SMP0091878, PW092899)

Organism: Rattus norvegicus
Category: Metabolic

Summary
A triglyceride (TG, triacylglycerol, TAG, or triacylglyceride) is an ester derived from glycerol and three fatty acids. Triglycerides are the main constituents of body fat in humans and other animals, as well as vegetable fat. They are also present in the blood to enable the bidirectional transference of adipose fat and blood glucose from the liver, and are a major component of human skin oils (Wikipedia). De novo biosynthesis of triglycerides is also known as the phosphatidic acid pathway, and it is mainly associated with the liver and adipose tissue. All membrane-localized enzymes are coloured dark green in the image. First, dihydroxyacetone phosphate (or glycerone phosphate) from glycolysis is used by the cytosolic enzyme glycerol-3-phosphate dehydrogenase [NAD(+)] to synthesize sn-glycerol 3-phosphate. Second, the mitochondrial outer membrane enzyme glycerol-3-phosphate acyltransferase esterifies an acyl-group to the sn-1 position of sn-glycerol 3-phosphate to form 1-acyl-sn-glycerol 3-phosphate (lysophosphatidic acid or LPA). The next three steps are localized to the endoplasmic reticulum membrane. The enzyme 1-acyl-sn-glycerol-3-phosphate acyltransferase converts LPA into phosphatidic acid (1,2-diacyl-sn-glycerol 3-phosphate) by esterifying an acyl-group to the sn-2 position of the glycerol backbone. Next, magnesium-dependent phosphatidate phosphatase catalyzes the conversion of phosphatidic acid into diacylglycerol. Last, the enzyme diacylglycerol O-acyltransferase synthesizes triacylglycerol from diacylglycerol and a fatty acyl-CoA.

Proteins
Glycerol-3-phosphate dehydrogenase [NAD(+)] (Gpd1l, D3ZAP9); Glycerol-3-phosphate acyltransferase 2, mitochondrial (Gpat2, D3ZI76); 1-acylglycerol-3-phosphate O-acyltransferase 1; Lipin 2; Diacylglycerol O-acyltransferase 1 (Dgat1, Q9ERM3)

Metabolites
Coenzyme A; DG(20:3(5Z,8Z,11Z)/20:3(5Z,8Z,11Z)/0:0); Dihydroxyacetone phosphate; Glycerol 3-phosphate; Hydrogen Ion; LPA(20:3(5Z,8Z,11Z)/0:0); Meadoyl-CoA; NAD; NADH; Nervonoyl-CoA; PA(20:3(5Z,8Z,11Z)/20:3(5Z,8Z,11Z)); Phosphate; TG(20:3(5Z,8Z,11Z)/20:3(5Z,8Z,11Z)/24:1(15Z)); Water

Reactions and transport
1. NADH + Dihydroxyacetone phosphate + Hydrogen Ion => NAD + Glycerol 3-phosphate; enzyme: Glycerol-3-phosphate dehydrogenase [NAD(+)], cytoplasmic (Gpd1l)
2. Meadoyl-CoA + Glycerol 3-phosphate => Coenzyme A + LPA(20:3(5Z,8Z,11Z)/0:0); enzyme: Glycerol-3-phosphate acyltransferase 2, mitochondrial (Gpat2)
3. Transport: LPA(20:3(5Z,8Z,11Z)/0:0) [Mitochondrial Outer Membrane] => LPA(20:3(5Z,8Z,11Z)/0:0) [Endoplasmic Reticulum Membrane]
4. Meadoyl-CoA + LPA(20:3(5Z,8Z,11Z)/0:0) => Coenzyme A + PA(20:3(5Z,8Z,11Z)/20:3(5Z,8Z,11Z)); enzyme: 1-acylglycerol-3-phosphate O-acyltransferase 1
5. Water + PA(20:3(5Z,8Z,11Z)/20:3(5Z,8Z,11Z)) => DG(20:3(5Z,8Z,11Z)/20:3(5Z,8Z,11Z)/0:0) + Phosphate; enzyme: Lipin 2
6. Nervonoyl-CoA + DG(20:3(5Z,8Z,11Z)/20:3(5Z,8Z,11Z)/0:0) => Coenzyme A + TG(20:3(5Z,8Z,11Z)/20:3(5Z,8Z,11Z)/24:1(15Z)); enzyme: Diacylglycerol O-acyltransferase (Dgat1)

Linked pathways
Glycolysis via Dihydroxyacetone phosphate